Cardiolipin Biosynthesis CL(i-12:0/13:0/13:0/19:0) (SMP0669307)

Organism: Rattus norvegicus
Category: Metabolite Pathway / Metabolic
Propagated by homology from SMP0227848

Summary:
Cardiolipin (CL) is an important component of the inner mitochondrial membrane where it constitutes about 20% of the total lipid composition. It is essential for the optimal function of numerous enzymes that are involved in mitochondrial energy metabolism (Wikipedia). Cardiolipin biosynthesis occurs mainly in the mitochondria, but there also exists an alternative synthesis route for CDP-diacylglycerol that takes place in the endoplasmic reticulum. This second route may supplement this pathway. All membrane-localized enzymes are coloured dark green in the image. First, dihydroxyacetone phosphate (or glycerone phosphate) from glycolysis is used by the cytosolic enzyme glycerol-3-phosphate dehydrogenase [NAD(+)] to synthesize sn-glycerol 3-phosphate. Second, the mitochondrial outer membrane enzyme glycerol-3-phosphate acyltransferase esterifies an acyl-group to the sn-1 position of sn-glycerol 3-phosphate to form 1-acyl-sn-glycerol 3-phosphate (lysophosphatidic acid or LPA). Third, the enzyme 1-acyl-sn-glycerol-3-phosphate acyltransferase converts LPA into phosphatidic acid (PA or 1,2-diacyl-sn-glycerol 3-phosphate) by esterifying an acyl-group to the sn-2 position of the glycerol backbone. PA is then transferred to the inner mitochondrial membrane to continue cardiolipin synthesis. Fourth, magnesium-dependent phosphatidate cytidylyltransferase catalyzes the conversion of PA into CDP-diacylglycerol. Fifth, CDP-diacylglycerol--glycerol-3-phosphate 3-phosphatidyltransferase synthesizes phosphatidylglycerophosphate (PGP). Sixth, phosphatidylglycerophosphatase and protein-tyrosine phosphatase dephosphorylates PGP to form phosphatidylglycerol (PG). Last, cardiolipin synthase catalyzes the synthesis of cardiolipin by transferring a phosphatidyl group from a second CDP-diacylglycerol to PG. It requires a divalent metal cation cofactor.

References:
PMID 15057822, PMID 22673903, PMID 15489334, PMID 15632090